One subsystem of AGORA2 Bacteroides uniformis CL03T12C37, a genome-scale metabolic model of Bacteroides uniformis CL03T12C37, version 2.01: 3 reactions and 4 genes.

1. 3-cyano-L-alanine carboxy-lyase (3-aminopropiononitrile-forming)
   L-3-Cyanoalanine + 2 H+ <=> 3-Aminopropiononitrile + CO2  (cytosol)
   Genes: WP_005835959.1

2. Cyanoglycoside glucohydrolase
   Cyanoglucoside + H2O <=> Cyanohydrin + D-glucose  (cytosol)
   Genes: QWU49_RS17540 or HMPREF1073_RS03415

3. (Z)-phenylacetaldehyde-oxime hydro-lyase
   (Z)-Phenylacetaldehyde oxime <=> Benzyl cyanide + H2O  (cytosol)
   Genes: HMPREF1073_RS19085

Genes: WP_005835959.1, QWU49_RS17540, HMPREF1073_RS03415, HMPREF1073_RS19085

Subsystem: Cyanoamino acid metabolism